Cardiolipin Biosynthesis CL(18:2(9Z,12Z)/22:5(4Z,7Z,10Z,13Z,16Z)/18:2(9Z,12Z)/18:2(9Z,12Z)) (SMP0218569)

Organism: Homo sapiens
Category: Metabolic

Summary:
Cardiolipin (CL) is an important component of the inner mitochondrial membrane where it constitutes about 20% of the total lipid composition. It is essential for the optimal function of numerous enzymes that are involved in mitochondrial energy metabolism (Wikipedia). Cardiolipin biosynthesis occurs mainly in the mitochondria, but there also exists an alternative synthesis route for CDP-diacylglycerol that takes place in the endoplasmic reticulum. This second route may supplement this pathway. All membrane-localized enzymes are coloured dark green in the image. First, dihydroxyacetone phosphate (or glycerone phosphate) from glycolysis is used by the cytosolic enzyme glycerol-3-phosphate dehydrogenase [NAD(+)] to synthesize sn-glycerol 3-phosphate. Second, the mitochondrial outer membrane enzyme glycerol-3-phosphate acyltransferase esterifies an acyl-group to the sn-1 position of sn-glycerol 3-phosphate to form 1-acyl-sn-glycerol 3-phosphate (lysophosphatidic acid or LPA). Third, the enzyme 1-acyl-sn-glycerol-3-phosphate acyltransferase converts LPA into phosphatidic acid (PA or 1,2-diacyl-sn-glycerol 3-phosphate) by esterifying an acyl-group to the sn-2 position of the glycerol backbone. PA is then transferred to the inner mitochondrial membrane to continue cardiolipin synthesis. Fourth, magnesium-dependent phosphatidate cytidylyltransferase catalyzes the conversion of PA into CDP-diacylglycerol. Fifth, CDP-diacylglycerol--glycerol-3-phosphate 3-phosphatidyltransferase synthesizes phosphatidylglycerophosphate (PGP). Sixth, phosphatidylglycerophosphatase and protein-tyrosine phosphatase dephosphorylates PGP to form phosphatidylglycerol (PG). Last, cardiolipin synthase catalyzes the synthesis of cardiolipin by transferring a phosphatidyl group from a second CDP-diacylglycerol to PG. It requires a divalent metal cation cofactor.

References:
PMID 16678169, PMID 21173190, PMID 22409430, PMID 16460752, PMID 24549054, PMID 7772607, PMID 14702039, PMID 17974005